One subsystem of Shewanella_baltica_S4_bc04__testmultiplegenomes_RAST_fbamodel_SEED_model (TheMEMOLab/SalmonMicrobialGenomeAtlas_SMGA), a genome-scale metabolic model of Shewanella baltica: 119 reactions and 171 genes (part 1 of 2).
The model file names no subsystems; reactions are grouped by the subsystem or pathway that their identifiers have in BiGG, VMH, KEGG or MetaCyc, so a group may be only a fragment of its pathway.

1. Transport of dicarboxylates extracellular, EC 2.A.56.-.-
   H+ [extracellular_0] + Fumarate [extracellular_0] ⇌ H+ [cytosol_0] + Fumarate [cytosol_0]
   Genes: (Shewanella_baltica_S4_bc04__testmultiplegenomes.RAST.CDS.5492 or Shewanella_baltica_S4_bc04__testmultiplegenomes.RAST.CDS.5493) or Shewanella_baltica_S4_bc04__testmultiplegenomes.RAST.CDS.2047

2. hydrogenase (ubiquinone-8: 2 protons) (periplasm), EC 1.18.99.1
   2 H+ [cytosol_0] + H2 [cytosol_0] + Ubiquinone-8 [cytosol_0] → 2 H+ [extracellular_0] + Ubiquinol-8 [cytosol_0]
   Genes: Shewanella_baltica_S4_bc04__testmultiplegenomes.RAST.CDS.1804 or Shewanella_baltica_S4_bc04__testmultiplegenomes.RAST.CDS.1290

3. NAD(P) transhydrogenase (periplasm), EC 1.6.1.1
   NADH [cytosol_0] + NADP [cytosol_0] + 2 H+ [extracellular_0] → NAD [cytosol_0] + NADPH [cytosol_0] + 2 H+ [cytosol_0]
   Genes: (Shewanella_baltica_S4_bc04__testmultiplegenomes.RAST.CDS.4682 or Shewanella_baltica_S4_bc04__testmultiplegenomes.RAST.CDS.4683) or Shewanella_baltica_S4_bc04__testmultiplegenomes.RAST.CDS.4684 or (Shewanella_baltica_S4_bc04__testmultiplegenomes.RAST.CDS.4682 or Shewanella_baltica_S4_bc04__testmultiplegenomes.RAST.CDS.4683)

4. Ammonia transport via diffusion
   NH3 [extracellular_0] ⇌ NH3 [cytosol_0]
   Genes: Shewanella_baltica_S4_bc04__testmultiplegenomes.RAST.CDS.925 or Shewanella_baltica_S4_bc04__testmultiplegenomes.RAST.CDS.926 or Shewanella_baltica_S4_bc04__testmultiplegenomes.RAST.CDS.1067 or Shewanella_baltica_S4_bc04__testmultiplegenomes.RAST.CDS.1068

5. phosphate transporting ATPase, EC 3.6.3.27, 3.A.1.7.-, 7.3.2.1
   H2O [cytosol_0] + ATP [cytosol_0] + Phosphate [extracellular_0] → ADP [cytosol_0] + 2 Phosphate [cytosol_0] + H+ [cytosol_0]
   Genes: (Shewanella_baltica_S4_bc04__testmultiplegenomes.RAST.CDS.1785 or Shewanella_baltica_S4_bc04__testmultiplegenomes.RAST.CDS.1786) or (Shewanella_baltica_S4_bc04__testmultiplegenomes.RAST.CDS.3842 or Shewanella_baltica_S4_bc04__testmultiplegenomes.RAST.CDS.3843) or Shewanella_baltica_S4_bc04__testmultiplegenomes.RAST.CDS.3838 or (Shewanella_baltica_S4_bc04__testmultiplegenomes.RAST.CDS.520 or Shewanella_baltica_S4_bc04__testmultiplegenomes.RAST.CDS.3454 or Shewanella_baltica_S4_bc04__testmultiplegenomes.RAST.CDS.4569 or Shewanella_baltica_S4_bc04__testmultiplegenomes.RAST.CDS.4568 or Shewanella_baltica_S4_bc04__testmultiplegenomes.RAST.CDS.161 or Shewanella_baltica_S4_bc04__testmultiplegenomes.RAST.CDS.4570) or (Shewanella_baltica_S4_bc04__testmultiplegenomes.RAST.CDS.3841 or Shewanella_baltica_S4_bc04__testmultiplegenomes.RAST.CDS.3839 or Shewanella_baltica_S4_bc04__testmultiplegenomes.RAST.CDS.3840)

6. acetate reversible transport via proton symport, EC 2.A.1.13.-
   Acetate [extracellular_0] + H+ [extracellular_0] ⇌ Acetate [cytosol_0] + H+ [cytosol_0]
   Genes: Shewanella_baltica_S4_bc04__testmultiplegenomes.RAST.CDS.4470

7. L-lactate reversible transport via proton symport
   H+ [extracellular_0] + L-Lactate [extracellular_0] ⇌ H+ [cytosol_0] + L-Lactate [cytosol_0]
   Genes: Shewanella_baltica_S4_bc04__testmultiplegenomes.RAST.CDS.1746 or Shewanella_baltica_S4_bc04__testmultiplegenomes.RAST.CDS.1747 or Shewanella_baltica_S4_bc04__testmultiplegenomes.RAST.CDS.1745

8. Inorganic phosphate transporter, EC 2.A.20.-.-
   Phosphate [cytosol_0] + H+ [cytosol_0] → Phosphate [extracellular_0] + H+ [extracellular_0]
   Genes: Shewanella_baltica_S4_bc04__testmultiplegenomes.RAST.CDS.1238 or Shewanella_baltica_S4_bc04__testmultiplegenomes.RAST.CDS.4739

9. formate transport in via proton symport
   Formate [extracellular_0] + H+ [extracellular_0] ⇌ Formate [cytosol_0] + H+ [cytosol_0]
   Genes: Shewanella_baltica_S4_bc04__testmultiplegenomes.RAST.CDS.2240

10. formate dehydrogenase (quinone-8: 2 protons), EC 1.2.2.1
   Formate [cytosol_0] + 3 H+ [cytosol_0] + Ubiquinone-8 [cytosol_0] → CO2 [cytosol_0] + 2 H+ [extracellular_0] + Ubiquinol-8 [cytosol_0]
   Genes: (Shewanella_baltica_S4_bc04__testmultiplegenomes.RAST.CDS.206 or Shewanella_baltica_S4_bc04__testmultiplegenomes.RAST.CDS.204 or Shewanella_baltica_S4_bc04__testmultiplegenomes.RAST.CDS.205) and (Shewanella_baltica_S4_bc04__testmultiplegenomes.RAST.CDS.5596 or Shewanella_baltica_S4_bc04__testmultiplegenomes.RAST.CDS.2475 or Shewanella_baltica_S4_bc04__testmultiplegenomes.RAST.CDS.5597 or Shewanella_baltica_S4_bc04__testmultiplegenomes.RAST.CDS.209 or Shewanella_baltica_S4_bc04__testmultiplegenomes.RAST.CDS.5590) and (Shewanella_baltica_S4_bc04__testmultiplegenomes.RAST.CDS.207 or Shewanella_baltica_S4_bc04__testmultiplegenomes.RAST.CDS.208)

11. Nitrate reductase (Ubiquinol-8) (periplasm), EC 1.7.99.4
   2 H+ [cytosol_0] + Nitrate [cytosol_0] + Ubiquinol-8 [cytosol_0] → H2O [cytosol_0] + 2 H+ [extracellular_0] + Nitrite [cytosol_0] + Ubiquinone-8 [cytosol_0]
   Genes: Shewanella_baltica_S4_bc04__testmultiplegenomes.RAST.CDS.3233 and (Shewanella_baltica_S4_bc04__testmultiplegenomes.RAST.CDS.3234 or Shewanella_baltica_S4_bc04__testmultiplegenomes.RAST.CDS.4834)

12. D glucose transport via PEP Pyr PTS
   D-Glucose [extracellular_0] + Phosphoenolpyruvate [cytosol_0] → Pyruvate [cytosol_0] + D-glucose-6-phosphate [cytosol_0]
   Genes: (Shewanella_baltica_S4_bc04__testmultiplegenomes.RAST.CDS.2738 or Shewanella_baltica_S4_bc04__testmultiplegenomes.RAST.CDS.2739 or Shewanella_baltica_S4_bc04__testmultiplegenomes.RAST.CDS.2737) or Shewanella_baltica_S4_bc04__testmultiplegenomes.RAST.CDS.2736 or Shewanella_baltica_S4_bc04__testmultiplegenomes.RAST.CDS.3970 or Shewanella_baltica_S4_bc04__testmultiplegenomes.RAST.CDS.2353 or Shewanella_baltica_S4_bc04__testmultiplegenomes.RAST.CDS.2740 or Shewanella_baltica_S4_bc04__testmultiplegenomes.RAST.CDS.3970

13. salicin transport via PEP:Pyr PTS
   Phosphoenolpyruvate [cytosol_0] + Salicin [extracellular_0] ⇌ Pyruvate [cytosol_0] + Salicin-6P [cytosol_0]
   Genes: Shewanella_baltica_S4_bc04__testmultiplegenomes.RAST.CDS.2737 or Shewanella_baltica_S4_bc04__testmultiplegenomes.RAST.CDS.2738 or Shewanella_baltica_S4_bc04__testmultiplegenomes.RAST.CDS.2739

14. D-glucosamine transport via PEP:Pyr PTS
   Phosphoenolpyruvate [cytosol_0] + GLUM [extracellular_0] ⇌ Pyruvate [cytosol_0] + D-Glucosamine phosphate [cytosol_0]
   Genes: Shewanella_baltica_S4_bc04__testmultiplegenomes.RAST.CDS.2739 or Shewanella_baltica_S4_bc04__testmultiplegenomes.RAST.CDS.2738 or Shewanella_baltica_S4_bc04__testmultiplegenomes.RAST.CDS.2737

15. D-fructose transport via PEP:Pyr PTS
   Phosphoenolpyruvate [cytosol_0] + D-Fructose [extracellular_0] ⇌ Pyruvate [cytosol_0] + D-fructose-1-phosphate [cytosol_0]
   Genes: Shewanella_baltica_S4_bc04__testmultiplegenomes.RAST.CDS.2739 or Shewanella_baltica_S4_bc04__testmultiplegenomes.RAST.CDS.2738 or Shewanella_baltica_S4_bc04__testmultiplegenomes.RAST.CDS.2737

16. mannitol transport via PEP:Pyr PTS
   Phosphoenolpyruvate [cytosol_0] + D-Mannitol [extracellular_0] ⇌ Pyruvate [cytosol_0] + D-mannitol-1-phosphate [cytosol_0]
   Genes: Shewanella_baltica_S4_bc04__testmultiplegenomes.RAST.CDS.2737 or Shewanella_baltica_S4_bc04__testmultiplegenomes.RAST.CDS.2739 or Shewanella_baltica_S4_bc04__testmultiplegenomes.RAST.CDS.2738

17. maltose transport via PEP:Pyr PTS
   Phosphoenolpyruvate [cytosol_0] + Maltose [extracellular_0] ⇌ Pyruvate [cytosol_0] + maltose-6-phosphate [cytosol_0]
   Genes: Shewanella_baltica_S4_bc04__testmultiplegenomes.RAST.CDS.2737 or Shewanella_baltica_S4_bc04__testmultiplegenomes.RAST.CDS.2738 or Shewanella_baltica_S4_bc04__testmultiplegenomes.RAST.CDS.2739

18. sucrose transport via PEP:Pyr PTS
   Phosphoenolpyruvate [cytosol_0] + Sucrose [extracellular_0] ⇌ Pyruvate [cytosol_0] + 6-Phosphosucrose [cytosol_0]
   Genes: Shewanella_baltica_S4_bc04__testmultiplegenomes.RAST.CDS.2737 or Shewanella_baltica_S4_bc04__testmultiplegenomes.RAST.CDS.2739 or Shewanella_baltica_S4_bc04__testmultiplegenomes.RAST.CDS.2738

19. Galactitol transport via PEP:Pyr PTS
   Phosphoenolpyruvate [cytosol_0] + Dulcose [extracellular_0] ⇌ Pyruvate [cytosol_0] + Galactitol 1-phosphate [cytosol_0]
   Genes: Shewanella_baltica_S4_bc04__testmultiplegenomes.RAST.CDS.2737 or Shewanella_baltica_S4_bc04__testmultiplegenomes.RAST.CDS.2739 or Shewanella_baltica_S4_bc04__testmultiplegenomes.RAST.CDS.2738

20. N-Acetyl-D-glucosamine transport via PEP:Pyr PTS
   Phosphoenolpyruvate [cytosol_0] + N-Acetyl-D-glucosamine [extracellular_0] ⇌ Pyruvate [cytosol_0] + N-Acetyl-D-glucosamine 6-phosphate [cytosol_0]
   Genes: Shewanella_baltica_S4_bc04__testmultiplegenomes.RAST.CDS.2737 or Shewanella_baltica_S4_bc04__testmultiplegenomes.RAST.CDS.2738 or Shewanella_baltica_S4_bc04__testmultiplegenomes.RAST.CDS.2739

21. arbutin transport via PEP:Pyr PTS
   Phosphoenolpyruvate [cytosol_0] + Ursin [extracellular_0] ⇌ Pyruvate [cytosol_0] + Arbutin-6P [cytosol_0]
   Genes: Shewanella_baltica_S4_bc04__testmultiplegenomes.RAST.CDS.2737 or Shewanella_baltica_S4_bc04__testmultiplegenomes.RAST.CDS.2738 or Shewanella_baltica_S4_bc04__testmultiplegenomes.RAST.CDS.2739

22. D-mannose transport via PEP:Pyr PTS
   Phosphoenolpyruvate [cytosol_0] + D-Mannose [extracellular_0] ⇌ Pyruvate [cytosol_0] + D-mannose-6-phosphate [cytosol_0]
   Genes: Shewanella_baltica_S4_bc04__testmultiplegenomes.RAST.CDS.2737 or Shewanella_baltica_S4_bc04__testmultiplegenomes.RAST.CDS.2739 or Shewanella_baltica_S4_bc04__testmultiplegenomes.RAST.CDS.2738

23. trehalose transport via PEP:Pyr PTS
   Phosphoenolpyruvate [cytosol_0] + TRHL [extracellular_0] ⇌ Pyruvate [cytosol_0] + Trehalose 6-phosphate [cytosol_0]
   Genes: Shewanella_baltica_S4_bc04__testmultiplegenomes.RAST.CDS.2737 or Shewanella_baltica_S4_bc04__testmultiplegenomes.RAST.CDS.2738 or Shewanella_baltica_S4_bc04__testmultiplegenomes.RAST.CDS.2739

24. sulfate transport in via proton symport, EC 2.A.53.-.-
   Sulfate [extracellular_0] + H+ [extracellular_0] ⇌ Sulfate [cytosol_0] + H+ [cytosol_0]
   Genes: Shewanella_baltica_S4_bc04__testmultiplegenomes.RAST.CDS.3534

25. O2 transport via diffusion
   O2 [extracellular_0] → O2 [cytosol_0]
   Genes: unknown gene

26. Nitrate reductase cytochrome-c type (2 protons translocated)
   3 H+ [extracellular_0] + Nitrate [cytosol_0] + Cytochrome-C-red [cytosol_0] → H2O [cytosol_0] + Nitrite [cytosol_0] + Cytochrome-C-ox [cytosol_0]
   Genes: Shewanella_baltica_S4_bc04__testmultiplegenomes.RAST.CDS.3233 or (Shewanella_baltica_S4_bc04__testmultiplegenomes.RAST.CDS.3234 or Shewanella_baltica_S4_bc04__testmultiplegenomes.RAST.CDS.4834) or (Shewanella_baltica_S4_bc04__testmultiplegenomes.RAST.CDS.4830 or Shewanella_baltica_S4_bc04__testmultiplegenomes.RAST.CDS.4833 or Shewanella_baltica_S4_bc04__testmultiplegenomes.RAST.CDS.3237 or Shewanella_baltica_S4_bc04__testmultiplegenomes.RAST.CDS.4832 or Shewanella_baltica_S4_bc04__testmultiplegenomes.RAST.CDS.4831 or Shewanella_baltica_S4_bc04__testmultiplegenomes.RAST.CDS.3236 or Shewanella_baltica_S4_bc04__testmultiplegenomes.RAST.CDS.3235)

27. CO2 transporter via diffusion
   CO2 [extracellular_0] ⇌ CO2 [cytosol_0]
   Genes: unknown gene

28. Methane Transport
   Methane [extracellular_0] ⇌ Methane [cytosol_0]
   Genes: unknown gene

29. Proton sodium antiport
   2 H+ [cytosol_0] + Na+ [extracellular_0] ⇌ 2 H+ [extracellular_0] + Na+ [cytosol_0]
   Genes: (Shewanella_baltica_S4_bc04__testmultiplegenomes.RAST.CDS.5871 or Shewanella_baltica_S4_bc04__testmultiplegenomes.RAST.CDS.5872) or Shewanella_baltica_S4_bc04__testmultiplegenomes.RAST.CDS.2407 or Shewanella_baltica_S4_bc04__testmultiplegenomes.RAST.CDS.2179 or (Shewanella_baltica_S4_bc04__testmultiplegenomes.RAST.CDS.2773 or Shewanella_baltica_S4_bc04__testmultiplegenomes.RAST.CDS.2774) or (Shewanella_baltica_S4_bc04__testmultiplegenomes.RAST.CDS.4210 or Shewanella_baltica_S4_bc04__testmultiplegenomes.RAST.CDS.3018 or Shewanella_baltica_S4_bc04__testmultiplegenomes.RAST.CDS.473 or Shewanella_baltica_S4_bc04__testmultiplegenomes.RAST.CDS.3017) or (Shewanella_baltica_S4_bc04__testmultiplegenomes.RAST.CDS.3017 or Shewanella_baltica_S4_bc04__testmultiplegenomes.RAST.CDS.3018 or Shewanella_baltica_S4_bc04__testmultiplegenomes.RAST.CDS.473 or Shewanella_baltica_S4_bc04__testmultiplegenomes.RAST.CDS.4210) or (Shewanella_baltica_S4_bc04__testmultiplegenomes.RAST.CDS.5943 or Shewanella_baltica_S4_bc04__testmultiplegenomes.RAST.CDS.5944) or Shewanella_baltica_S4_bc04__testmultiplegenomes.RAST.CDS.4244 or Shewanella_baltica_S4_bc04__testmultiplegenomes.RAST.CDS.382 or (Shewanella_baltica_S4_bc04__testmultiplegenomes.RAST.CDS.384 or Shewanella_baltica_S4_bc04__testmultiplegenomes.RAST.CDS.385) or Shewanella_baltica_S4_bc04__testmultiplegenomes.RAST.CDS.381 or Shewanella_baltica_S4_bc04__testmultiplegenomes.RAST.CDS.383 or (Shewanella_baltica_S4_bc04__testmultiplegenomes.RAST.CDS.5333 or Shewanella_baltica_S4_bc04__testmultiplegenomes.RAST.CDS.5332 or Shewanella_baltica_S4_bc04__testmultiplegenomes.RAST.CDS.5334) or Shewanella_baltica_S4_bc04__testmultiplegenomes.RAST.CDS.3119

30. hydrogen transport via diffusion (extracellular to periplasm)
   H2 [cytosol_0] ⇌ H2 [extracellular_0]
   Genes: unknown gene

31. H2Ot5
   H2O [extracellular_0] ⇌ H2O [cytosol_0]
   Genes: Shewanella_baltica_S4_bc04__testmultiplegenomes.RAST.CDS.4290

32. Transport of succinate extracellular, EC 2.A.56.-.-
   Succinate [extracellular_0] + H+ [extracellular_0] ⇌ Succinate [cytosol_0] + H+ [cytosol_0]
   Genes: Shewanella_baltica_S4_bc04__testmultiplegenomes.RAST.CDS.4470 or (Shewanella_baltica_S4_bc04__testmultiplegenomes.RAST.CDS.5492 or Shewanella_baltica_S4_bc04__testmultiplegenomes.RAST.CDS.5493) or Shewanella_baltica_S4_bc04__testmultiplegenomes.RAST.CDS.2047

33. Lead (Pb+2) ABC transporter
   H2O [cytosol_0] + ATP [cytosol_0] + Pb [cytosol_0] → ADP [cytosol_0] + Phosphate [cytosol_0] + H+ [cytosol_0] + Pb [extracellular_0]
   Genes: Shewanella_baltica_S4_bc04__testmultiplegenomes.RAST.CDS.3884 or Shewanella_baltica_S4_bc04__testmultiplegenomes.RAST.CDS.3883

34. phosphate ABC transporter permease protein
   PPi [cytosol_0] + H+ [cytosol_0] → PPi [extracellular_0] + H+ [extracellular_0]
   Genes: Shewanella_baltica_S4_bc04__testmultiplegenomes.RAST.CDS.1238 or Shewanella_baltica_S4_bc04__testmultiplegenomes.RAST.CDS.4739

35. Transport of putrescine extracellular
   H+ [extracellular_0] + Putrescine [extracellular_0] → H+ [cytosol_0] + Putrescine [cytosol_0]
   Genes: Shewanella_baltica_S4_bc04__testmultiplegenomes.RAST.CDS.451

36. putrescine/ornithine antiporter (periplasm)
   Ornithine [cytosol_0] + Putrescine [extracellular_0] ⇌ Ornithine [extracellular_0] + Putrescine [cytosol_0]
   Genes: Shewanella_baltica_S4_bc04__testmultiplegenomes.RAST.CDS.451

37. arginine/ornithine antiporter (periplasm)
   L-Arginine [extracellular_0] + Ornithine [cytosol_0] ⇌ L-Arginine [cytosol_0] + Ornithine [extracellular_0]
   Genes: Shewanella_baltica_S4_bc04__testmultiplegenomes.RAST.CDS.3145 or Shewanella_baltica_S4_bc04__testmultiplegenomes.RAST.CDS.3144

38. ARGt2
   H+ [extracellular_0] + L-Arginine [extracellular_0] ⇌ L-Arginine [cytosol_0] + H+ [cytosol_0]
   Genes: unknown gene

39. Cadmium translocating P type ATPase, EC 3.6.3.3, 3.6.3.46, 3.A.3.-.-
   H2O [cytosol_0] + ATP [cytosol_0] + Cd2+ [cytosol_0] → ADP [cytosol_0] + Phosphate [cytosol_0] + H+ [cytosol_0] + Cd2+ [extracellular_0]
   Genes: Shewanella_baltica_S4_bc04__testmultiplegenomes.RAST.CDS.3884 or Shewanella_baltica_S4_bc04__testmultiplegenomes.RAST.CDS.3883

40. cadminum transport out via antiport
   H+ [extracellular_0] + K+ [extracellular_0] + Cd2+ [cytosol_0] ⇌ H+ [cytosol_0] + K+ [cytosol_0] + Cd2+ [extracellular_0]
   Genes: Shewanella_baltica_S4_bc04__testmultiplegenomes.RAST.CDS.2865

41. Cob(1)alamin transport via ABC system (periplasm), EC 3.6.3.33
   H2O [cytosol_0] + ATP [cytosol_0] + Cbl [extracellular_0] → ADP [cytosol_0] + Phosphate [cytosol_0] + H+ [cytosol_0] + Cbl [cytosol_0]
   Genes: Shewanella_baltica_S4_bc04__testmultiplegenomes.RAST.CDS.4593

42. INSt2r
   H+ [extracellular_0] + Inosine [extracellular_0] ⇌ H+ [cytosol_0] + Inosine [cytosol_0]
   Genes: Shewanella_baltica_S4_bc04__testmultiplegenomes.RAST.CDS.2126 or Shewanella_baltica_S4_bc04__testmultiplegenomes.RAST.CDS.2127 or Shewanella_baltica_S4_bc04__testmultiplegenomes.RAST.CDS.2125

43. Succintate transport via proton symport (3 H)
   Succinate [extracellular_0] + 3 H+ [extracellular_0] → Succinate [cytosol_0] + 3 H+ [cytosol_0]
   Genes: Shewanella_baltica_S4_bc04__testmultiplegenomes.RAST.CDS.5493 or Shewanella_baltica_S4_bc04__testmultiplegenomes.RAST.CDS.5492

44. Transport of cytidine extracellular
   H+ [extracellular_0] + Cytidine [extracellular_0] ⇌ H+ [cytosol_0] + Cytidine [cytosol_0]
   Genes: Shewanella_baltica_S4_bc04__testmultiplegenomes.RAST.CDS.2125 or Shewanella_baltica_S4_bc04__testmultiplegenomes.RAST.CDS.2127 or Shewanella_baltica_S4_bc04__testmultiplegenomes.RAST.CDS.2126

45. calcium transport in/out via proton antiporter, EC 2.A.19.-.-
   Ca2+ [cytosol_0] + H+ [extracellular_0] ⇌ Ca2+ [extracellular_0] + H+ [cytosol_0]
   Genes: Shewanella_baltica_S4_bc04__testmultiplegenomes.RAST.CDS.5418 or Shewanella_baltica_S4_bc04__testmultiplegenomes.RAST.CDS.4632

46. Transport of thymidine extracellular
   H+ [extracellular_0] + Thymidine [extracellular_0] ⇌ H+ [cytosol_0] + Thymidine [cytosol_0]
   Genes: Shewanella_baltica_S4_bc04__testmultiplegenomes.RAST.CDS.2125 or Shewanella_baltica_S4_bc04__testmultiplegenomes.RAST.CDS.2126 or Shewanella_baltica_S4_bc04__testmultiplegenomes.RAST.CDS.2127

47. potassium irreversible transport via proton symporter, EC 2.A.37.-.-
   H+ [extracellular_0] + K+ [extracellular_0] ⇌ H+ [cytosol_0] + K+ [cytosol_0]
   Genes: (Shewanella_baltica_S4_bc04__testmultiplegenomes.RAST.CDS.38 or Shewanella_baltica_S4_bc04__testmultiplegenomes.RAST.CDS.37 or Shewanella_baltica_S4_bc04__testmultiplegenomes.RAST.CDS.36) or (Shewanella_baltica_S4_bc04__testmultiplegenomes.RAST.CDS.30 or Shewanella_baltica_S4_bc04__testmultiplegenomes.RAST.CDS.31 or Shewanella_baltica_S4_bc04__testmultiplegenomes.RAST.CDS.35)

48. Transport of deoxyadenosine extracellular
   H+ [extracellular_0] + Deoxyadenosine [extracellular_0] ⇌ H+ [cytosol_0] + Deoxyadenosine [cytosol_0]
   Genes: Shewanella_baltica_S4_bc04__testmultiplegenomes.RAST.CDS.2126 or Shewanella_baltica_S4_bc04__testmultiplegenomes.RAST.CDS.2127 or Shewanella_baltica_S4_bc04__testmultiplegenomes.RAST.CDS.2125

49. Uridine permease
   H+ [extracellular_0] + Uridine [extracellular_0] ⇌ H+ [cytosol_0] + Uridine [cytosol_0]
   Genes: Shewanella_baltica_S4_bc04__testmultiplegenomes.RAST.CDS.2125 or Shewanella_baltica_S4_bc04__testmultiplegenomes.RAST.CDS.2127 or Shewanella_baltica_S4_bc04__testmultiplegenomes.RAST.CDS.2126

50. Hexadecanoate transport via proton symport
   H+ [extracellular_0] + Palmitate [extracellular_0] ⇌ H+ [cytosol_0] + Palmitate [cytosol_0]
   Genes: Shewanella_baltica_S4_bc04__testmultiplegenomes.RAST.CDS.2096 or Shewanella_baltica_S4_bc04__testmultiplegenomes.RAST.CDS.5345 or Shewanella_baltica_S4_bc04__testmultiplegenomes.RAST.CDS.5344 or Shewanella_baltica_S4_bc04__testmultiplegenomes.RAST.CDS.2095 or Shewanella_baltica_S4_bc04__testmultiplegenomes.RAST.CDS.5346

Subsystem: Transport